# Arginine biosynthesis - Candidatus Arthromitus sp. SFB-mouse-NL
KEGG pathway aso00220
Organism: Candidatus Arthromitus sp. SFB-mouse-NL (Prokaryotes > Bacteria > Clostridia > Neoarthromitus)
Derived from the reference map by orthology, which does not show that the pathway is active here.
Class: Metabolism > Amino acid metabolism

[Reactions]
  Ammonia => L-Glutamine. ATP + L-Glutamate + Ammonia <=> ADP + Orthophosphate + L-Glutamine (R00253, EC 6.3.1.2). Catalysed by glutamine synthetase: SFBmNL_01613.
  L-Arginine => L-Ornithine + Urea. L-Arginine + H2O <=> L-Ornithine + Urea (R00551, EC 3.5.3.1). Catalysed by arginase: rocF (SFBmNL_01297).
  L-Glutamate <=> Ammonia. L-Glutamate + NADP+ + H2O <=> 2-Oxoglutarate + Ammonia + NADPH + H+ (R00248, EC 1.4.1.4). Catalysed by glutamate dehydrogenase (NADP+): gdhA (SFBmNL_01299).
  2-Oxoglutarate => L-Glutamate. L-Aspartate + 2-Oxoglutarate <=> Oxaloacetate + L-Glutamate (R00355, EC 2.6.1.1). Catalysed by aspartate aminotransferase: aspB (SFBmNL_00854).
